Cardiolipin Biosynthesis CL(a-13:0/i-17:0/i-19:0/i-24:0) (SMP0047119, PW048025)

Organism: Homo sapiens
Category: Disease

Summary:
Cardiolipin (CL) is an important component of the inner mitochondrial membrane where it constitutes about 20% of the total lipid composition. It is essential for the optimal function of numerous enzymes that are involved in mitochondrial energy metabolism. (Wikipedia) Cardiolipin biosynthesis occurs mainly in the mitochondria, but there also exists an alternative synthesis route for CDP-diacylglycerol that takes place in the endoplasmic reticulum. This second route may supplement this pathway. All membrane-localized enzymes are coloured dark green in the image. First, dihydroxyacetone phosphate (or glycerone phosphate) from glycolysis is used by the cytosolic enzyme glycerol-3-phosphate dehydrogenase [NAD(+)] to synthesize sn-glycerol 3-phosphate. Second, the mitochondrial outer membrane enzyme glycerol-3-phosphate acyltransferase esterifies an acyl-group to the sn-1 position of sn-glycerol 3-phosphate to form 1-acyl-sn-glycerol 3-phosphate (lysophosphatidic acid or LPA). Third, the enzyme 1-acyl-sn-glycerol-3-phosphate acyltransferase converts LPA into phosphatidic acid (PA or 1,2-diacyl-sn-glycerol 3-phosphate) by esterifying an acyl-group to the sn-2 position of the glycerol backbone. PA is then transferred to the inner mitochondrial membrane to continue cardiolipin synthesis. Fourth, magnesium-dependent phosphatidate cytidylyltransferase catalyzes the conversion of PA into CDP-diacylglycerol. Fifth, CDP-diacylglycerol--glycerol-3-phosphate 3-phosphatidyltransferase synthesizes phosphatidylglycerophosphate (PGP). Sixth, phosphatidylglycerophosphatase and protein-tyrosine phosphatase dephosphorylates PGP to form phosphatidylglycerol (PG). Last, cardiolipin synthase catalyzes the synthesis of cardiolipin by transferring a phosphatidyl group from a second CDP-diacylglycerol to PG. It requires a divalent metal cation cofactor. Newly synthesized cardiolipins undergo remodeling, a process carried out by the enzyme tafazzin. A mutated tafazzin gene disrupts this post-synthetic remodeling and causes Barth syndrome (BTHS), an X-linked human disease (PMID: 16973164). BTHS patients seem to lack acyl specificity and consequently, many potential cardiolipin species can exist (PMID: 16226238).

Steps:
1. NADH + Dihydroxyacetone phosphate + Hydrogen Ion => NAD + Glycerol 3-phosphate; catalysed by Glycerol-3-phosphate dehydrogenase [NAD(+)], cytoplasmic (GPD1)
2. Anteisotridecanoyl-CoA + Glycerol 3-phosphate => Coenzyme A + LPA(a-13:0/0:0); catalysed by Glycerol-3-phosphate acyltransferase 1, mitochondrial (GPAM)
3. Isoheptadecanoyl-CoA + LPA(a-13:0/0:0) => Coenzyme A + PA(a-13:0/i-17:0); catalysed by 1-acyl-sn-glycerol-3-phosphate acyltransferase epsilon (AGPAT5)
4. Cytidine triphosphate + PA(a-13:0/i-17:0) => CDP-DG(a-13:0/i-17:0) + Pyrophosphate; catalysed by Phosphatidate cytidylyltransferase 2 (CDS2); EC 2.7.7.41
5. CDP-DG(a-13:0/i-17:0) + Glycerol 3-phosphate => Cytidine monophosphate + PGP(a-13:0/i-17:0); catalysed by CDP-diacylglycerol--glycerol-3-phosphate 3-phosphatidyltransferase, mitochondrial (PGS1); EC 2.7.8.5
6. Water + PGP(a-13:0/i-17:0) => Phosphate + PG(a-13:0/i-17:0); catalysed by Phosphatidylglycerophosphatase and protein-tyrosine phosphatase 1 (PTPMT1)
7. CDP-DG(i-19:0/i-24:0) + PG(a-13:0/i-17:0) => Cytidine monophosphate + CL(a-13:0/i-17:0/i-19:0/i-24:0); catalysed by Cardiolipin synthase (CRLS1)

Linked pathways:
Glycolysis via Dihydroxyacetone phosphate

Proteins:
Phosphatidate cytidylyltransferase 2 (CDS2, O95674); Cardiolipin synthase (CRLS1, Q9UJA2); CDP-diacylglycerol--glycerol-3-phosphate 3-phosphatidyltransferase, mitochondrial (PGS1, Q32NB8); Glycerol-3-phosphate acyltransferase 1, mitochondrial (GPAM, Q9HCL2); Glycerol-3-phosphate dehydrogenase [NAD(+)], cytoplasmic (GPD1, P21695); Phosphatidylglycerophosphatase and protein-tyrosine phosphatase 1 (PTPMT1, Q8WUK0); 1-acyl-sn-glycerol-3-phosphate acyltransferase epsilon (AGPAT5, Q9NUQ2)

Metabolites:
Anteisotridecanoyl-CoA; CDP-DG(a-13:0/i-17:0); CDP-DG(i-19:0/i-24:0); CL(a-13:0/i-17:0/i-19:0/i-24:0); Coenzyme A; Cytidine monophosphate; Cytidine triphosphate; Dihydroxyacetone phosphate; Glycerol 3-phosphate; Hydrogen Ion; Isoheptadecanoyl-CoA; LPA(a-13:0/0:0); NAD; NADH; PA(a-13:0/i-17:0); PG(a-13:0/i-17:0); PGP(a-13:0/i-17:0); Phosphate; Pyrophosphate; Water

References:
PMID 16678169, PMID 21173190, PMID 22409430, PMID 18238778, PMID 16460752, PMID 24549054, PMID 7772607, PMID 14702039, PMID 17974005